Nicotinate and nicotinamide metabolism - Agrococcus sp. SL85
KEGG pathway agrs00760
Organism: Agrococcus sp. SL85 (Prokaryotes > Bacteria > Actinomycetota > Agrococcus)
Genes are placed on KEGG's reference pathway by orthology. The organism may not use every step.
Only part of this genome's gene assignments is listed here.
Class: Metabolism > Metabolism of cofactors and vitamins

[Reactions]
Nicotinate D-ribonucleotide <=> Deamino-NAD+. ATP + Nicotinate D-ribonucleotide <=> Diphosphate + Deamino-NAD+ (R03005, EC 2.7.7.18). Catalysed by nicotinate-nucleotide adenylyltransferase: nadD (OVA14_12470).
Deamino-NAD+ => Nicotinate D-ribonucleotide. Deamino-NAD+ + H2O <=> AMP + Nicotinate D-ribonucleotide (R03004, EC 3.6.1.22). Catalysed by NAD+ diphosphatase: nudC (OVA14_09110).
NAD+ => Nicotinamide D-ribonucleotide. NAD+ + H2O <=> AMP + Nicotinamide D-ribonucleotide (R00103, EC 3.6.1.22). Catalysed by NAD+ diphosphatase: nudC.
Nicotinamide D-ribonucleotide <=> NAD+. ATP + Nicotinamide D-ribonucleotide <=> Diphosphate + NAD+ (R00137, EC 2.7.7.18). Catalysed by nicotinate-nucleotide adenylyltransferase: nadD.
